The Consensus Genome-Scale Metabolic Model of Yeast (hongzhonglu/digital_cell_course): genome-scale metabolic model of Saccharomyces cerevisiae S288C
File BY4741_Stressed_1784042160_C50_BY39.xml in the GitHub repository hongzhonglu/digital_cell_course.

The model has 2790 reactions, 2379 metabolites and 801 genes. Metabolites by compartment: cytoplasm 765, extracellular 278, endoplasmic reticulum membrane 236, mitochondrion 226, lipid particle 140, mitochondrial membrane 138, cell envelope 103, endoplasmic reticulum 101, nucleus 79, peroxisome 74, Golgi membrane 70, vacuolar membrane 61, Golgi 59, vacuole 49.

Subsystems (reactions, genes):
- Glycerolipid metabolism: 294, 24
- Exchange reaction: 273, 0
- Transport [c, e]: 212, 90
- Glycerophospholipid metabolism: 192, 18
- SLIME reaction: 188, 0
- Transport [c, m]: 104, 20
- Transport [erm, lp]: 78, 0
- Transport [c, erm]: 72, 3
- Purine metabolism: 69, 39
- Inositol phosphate metabolism: 62, 8
- Transport [ce, erm]: 53, 2
- Transport [c, n]: 49, 0
- Transport [c, v]: 48, 16
- Pyrimidine metabolism: 47, 28
- Transport [er, g]: 41, 1
- Transport [erm, vm]: 40, 0
- Transport [c, ce]: 34, 10
- Transport [c, lp]: 34, 0
- Transport [erm, gm]: 32, 2
- Glycine, serine and threonine metabolism: 30, 20
- Terpenoid backbone biosynthesis: 30, 13
- Transport [erm, mm]: 30, 0
- Transport [c, p]: 28, 1
- Transport [c, er]: 27, 3
- Cysteine and methionine metabolism: 25, 29
- Arginine and proline metabolism: 25, 14
- Glycolysis / gluconeogenesis: 25, 40
- tRNA metabolism: 24, 25
- Valine, leucine and isoleucine metabolism: 23, 12
- Phenylalanine, tyrosine and tryptophan biosynthesis: 21, 14
- Fatty acid degradation: 20, 2
- Fatty acid biosynthesis: 20, 8
- Steroid biosynthesis: 20, 16
- Biosynthesis of unsaturated fatty acids: 19, 4
- Fatty acid ester pathway: 18, 20
- Nicotinate and nicotinamide metabolism: 17, 19
- Citrate cycle (TCA cycle): 17, 24
- Pentose phosphate pathway: 15, 20
- Pyruvate metabolism: 15, 21
- Transport [c, g]: 15, 3
- Sulfur metabolism: 14, 13
- Tryptophan metabolism: 14, 12
- Transport [c, mm]: 14, 0
- Porphyrin and chlorophyll metabolism: 13, 22
- Glutathione metabolism: 13, 21
- Transport [c, vm]: 13, 0
- Alanine, aspartate and glutamate metabolism: 12, 14
- Riboflavin metabolism: 12, 13
- Alternate carbon metabolism: 12, 6
- Histidine metabolism: 11, 8
- Sphingolipid metabolism: 11, 4
- Thiamine metabolism: 11, 6
- Dipeptidases: 11, 1
- Starch and sucrose metabolism: 10, 23
- Folate biosynthesis: 10, 9
- Fructose and mannose metabolism: 10, 10
- Pantothenate and coa biosynthesis: 9, 10
- Tyrosine metabolism: 9, 5
- Glyoxylate and dicarboxylate metabolism: 9, 5
- Growth: 9, 0
- Lysine metabolism: 8, 13
- Complex alcohol metabolism: 8, 10
- Arginine biosynthesis: 8, 7
- N-glycan biosynthesis: 8, 19
- Oxidative phosphorylation: 8, 50
- Vitamin b6 metabolism: 8, 3
- Transport [erm, n]: 8, 0
- Transport [vm, gm]: 8, 0
- Transport [vm, ce]: 8, 0
- Nitrogen metabolism: 7, 3
- Butanoate metabolism: 6, 5
- Ubiquinone and other terpenoid-quinone biosynthesis: 6, 7
- One carbon pool by folate: 6, 8
- Amino sugar and nucleotide sugar metabolism: 6, 9
- Arachidonic acid metabolism: 6, 1
- Transport [c, gm]: 6, 0
- Methylglyoxal metabolism: 6, 6
- Phenylalanine metabolism: 5, 8
- Pentose and glucuronate interconversions: 5, 1
- Galactose metabolism: 5, 2
- Transport [erm, er]: 5, 1
- Transport [p, m]: 5, 0
- Beta-alanine metabolism: 4, 3
- C5-branched dibasic acid metabolism: 4, 3
- Transport [m, mm]: 4, 2
- Cellular response to anaerobic conditions: 3, 2
- Glycosylphosphatidylinositol (gpi)-anchor biosynthesis: 3, 4
- Superoxide metabolism: 2, 2
- Ascorbate and aldarate metabolism: 2, 1
- Taurine and hypotaurine metabolism: 2, 0
- Biotin metabolism: 1, 0
- Transport [e, ce]: 1, 2
- Propanoate metabolism: 1, 0
- Transport [m, v]: 1, 2
- Other: 1, 1
- Threonylcarbamoyladenosine metabolism: 1, 1
- Insect hormone biosynthesis: 1, 1

Biomass reaction biomass pseudoreaction: 55.3 ATP + 55.3 H2O + lipid + protein + carbohydrate + RNA + DNA + cofactor + ion => 55.3 ADP + biomass + 55.3 H+ + 55.3 phosphate